De Novo Triacylglycerol Biosynthesis TG(20:0/20:4(8Z,11Z,14Z,17Z)/18:3(6Z,9Z,12Z)) (SMP0152993)

Organism: Bos taurus
Category: Metabolite Pathway / Metabolic
Propagated by homology from SMP0019398

Summary:
A triglyceride (TG, triacylglycerol, TAG, or triacylglyceride) is an ester derived from glycerol and three fatty acids. Triglycerides are the main constituents of body fat in humans and other animals, as well as vegetable fat. They are also present in the blood to enable the bidirectional transference of adipose fat and blood glucose from the liver, and are a major component of human skin oils. (Wikipedia) De novo biosynthesis of triglycerides is also known as the phosphatidic acid pathway, and it is mainly associated with the liver and adipose tissue. All membrane-localized enzymes are coloured dark green in the image. First, dihydroxyacetone phosphate (or glycerone phosphate) from glycolysis is used by the cytosolic enzyme glycerol-3-phosphate dehydrogenase [NAD(+)] to synthesize sn-glycerol 3-phosphate. Second, the mitochondrial outer membrane enzyme glycerol-3-phosphate acyltransferase esterifies an acyl-group to the sn-1 position of sn-glycerol 3-phosphate to form 1-acyl-sn-glycerol 3-phosphate (lysophosphatidic acid or LPA). The next three steps are localized to the endoplasmic reticulum membrane. The enzyme 1-acyl-sn-glycerol-3-phosphate acyltransferase converts LPA into phosphatidic acid (1,2-diacyl-sn-glycerol 3-phosphate) by esterifying an acyl-group to the sn-2 position of the glycerol backbone. Next, magnesium-dependent phosphatidate phosphatase catalyzes the conversion of phosphatidic acid into diacylglycerol. Last, the enzyme diacylglycerol O-acyltransferase synthesizes triacylglycerol from diacylglycerol and a fatty acyl-CoA.

Reactions among these elements:
1. Dihydroxyacetone phosphate + NADH => Glycerol 3-phosphate + NAD; catalyst: Glycerol-3-phosphate dehydrogenase [NAD(+)], cytoplasmic (GPD1)
2. Eicosanoyl-CoA + Glycerol 3-phosphate => Coenzyme A + LysoPA(20:0/0:0); catalyst: Glycerol-3-phosphate acyltransferase (GNPAT)
3. LysoPA(20:0/0:0) + Eicosatetraenoyl-CoA => Coenzyme A + PA(20:0/20:4(8Z,11Z,14Z,17Z)); catalyst: 1-Acyl-sn-glycerol-3-phosphate acyltransferase (AGPAT1)
4. PA(20:0/20:4(8Z,11Z,14Z,17Z)) + Water => DG(20:0/20:4(8Z,11Z,14Z,17Z)/0:0) + Phosphate; catalyst: Phosphatidate phosphatase
5. DG(20:0/20:4(8Z,11Z,14Z,17Z)/0:0) + γ-Linolenoyl-CoA => TG(20:0/20:4(8Z,11Z,14Z,17Z)/18:3(6Z,9Z,12Z)) + Coenzyme A; catalyst: Diacylglycerol O-acyltransferase

Proteins:
Glycerol-3-phosphate dehydrogenase [NAD(+)], cytoplasmic (GPD1, Q5EA88)

Metabolites:
Coenzyme A; DG(20:0/20:4(8Z,11Z,14Z,17Z)/0:0); Dihydroxyacetone phosphate; Eicosanoyl-CoA; Eicosatetraenoyl-CoA; Glycerol 3-phosphate; Hydrogen Ion; LysoPA(20:0/0:0); NAD; NADH; PA(20:0/20:4(8Z,11Z,14Z,17Z)); Phosphate; TG(20:0/20:4(8Z,11Z,14Z,17Z)/18:3(6Z,9Z,12Z)); Water; γ-Linolenoyl-CoA

References:
PMID 16305752, PMID 16276094, PMID 11860120, PMID 19393038, PMID 11827942, PMID 12077321